One subsystem of model_modified (SysBioChalmers/EnzymeConstrained_humanModels), a genome-scale metabolic model of Homo sapiens: 33 reactions and 78 genes.

1. HMR 0984
   arachidonate [cytosol] ⇌ arachidonate [nucleus]

2. HMR_1094
   leukotriene A4 [cytosol] ⇌ leukotriene A4 [nucleus]

3. HMR_2564
   EPA [cytosol] ⇌ EPA [nucleus]

4. Prostaglandin-Endoperoxide Synthase, EC 1.14.99.1
   EPA + H+ + NADPH + O2 → (18R)-HEPE + H2O + NADP+  (cytosol)
   Genes: PTGS2 or PTGS1

5. HMR_4274
   deamido-NAD [cytosol] ⇌ deamido-NAD [nucleus]

6. HMR_4535
   CMP-N-acetylneuraminate [cytosol] ⇌ CMP-N-acetylneuraminate [nucleus]
   Genes: SLC35A1

7. HMR 6617
   thioredoxin [cytosol] ⇌ thioredoxin [nucleus]

8. HMR_7653
   5-pp-inspP5 [cytosol] ⇌ 5-pp-inspP5 [nucleus]

9. HMR_7664
   biocytin [cytosol] ⇌ biocytin [nucleus]

10. HMR_7765
   SAM [cytosol] ⇌ SAM [nucleus]

11. HMR_7767
   SAH [cytosol] ⇌ SAH [nucleus]

12. HMR_7792
   GTP [cytosol] ⇌ GTP [nucleus]

13. HMR_7796
   UTP [cytosol] ⇌ UTP [nucleus]
   Genes: NUP160 or NUP133 or NUP37 or NUP50 or NUP188 or NUP93 or NUP88 or NUP98 or NUP107 or NUP155 or NUP43 or NUP153 or NUP85 or NUP214 or NUP210 or NUP42 or NUP54 or NUP58 or NUP210L or RANBP2 or NUP205 or NUP35 or NUP62CL or NUP62

14. HMR_8024
   L-lysine [cytosol] ⇌ L-lysine [nucleus]

15. HMR_8028
   N6,N6,N6-trimethyl-L-lysine [nucleus] → N6,N6,N6-trimethyl-L-lysine [endoplasmic reticulum]

16. HMR_8082
   cGMP [cytosol] ⇌ cGMP [nucleus]

17. HMR_8412
   O2- [cytosol] ⇌ O2- [nucleus]

18. HMR_8447
   cytidine [cytosol] ⇌ cytidine [nucleus]

19. HMR 8476
   deoxycytidine [cytosol] ⇌ deoxycytidine [nucleus]
   Genes: SLC29A1 or SLC29A2

20. HMR_8639
   DNA [cytosol] ⇌ DNA [nucleus]

21. HMR_8789
   nicotinamide D-ribonucleotide [cytosol] ⇌ nicotinamide D-ribonucleotide [nucleus]

22. HMR_8828
   PI pool [cytosol] ⇌ PI pool [nucleus]

23. HMR_8838
   1-phosphatidyl-1D-myo-inositol-4-phosphate [cytosol] ⇌ 1-phosphatidyl-1D-myo-inositol-4-phosphate [nucleus]

24. HMR_8840
   1D-myo-inositol-1,3,4,6-tetrakisphosphate [cytosol] ⇌ 1D-myo-inositol-1,3,4,6-tetrakisphosphate [nucleus]

25. HMR_8844
   1D-myo-inositol-bisdiphosphate-tetrakisphosphate [cytosol] ⇌ 1D-myo-inositol-bisdiphosphate-tetrakisphosphate [nucleus]

26. HMR_8638
   se-adenosylselenomethionine [cytosol] ⇌ se-adenosylselenomethionine [nucleus]

27. Phosphatidylcholine Scramblase
   PC-LD pool [cytosol] ⇌ PC-LD pool [nucleus]

28. Sphinganine Intracellular Transport
   sphinganine [cytosol] ⇌ sphinganine [nucleus]

29. Sphingosine Intracellular Transport
   sphingosine [cytosol] ⇌ sphingosine [nucleus]

30. Transport of Gd1A
   GD1a [cytosol] → GD1a [nucleus]

31. HMR 1095
   H+ [cytosol] ⇌ H+ [nucleus]

32. HMR_0025
   activation-ppara [nucleus] → activation-ppara [cytosol]
   Genes: ME1 or TRIB3 or SULT2A1 or HMGCS1 or G0S2 or SLC27A1 or GLIPR1 or RGL1 or TNFRSF21 or TIAM2 or PLIN2 or NPAS2 or TXNRD1

33. HMR_0030
   activation-ppara [cytosol] → activation-ppara [nucleus]
   Genes: PDK4 or ABCB4 or FAS or SREBF1 or SCD or PLTP or SULT2A1 or CBX1 or CPT1A or APOA5 or EHHADH or ACADM or APOA1 or SLC27A1 or HMGCS2 or FADS2 or CD36 or MTTP or PLIN2 or FADS1 or ACSL1 or UGT2B4 or CPT2 or APOA2 or ACOX1 or FABP1 or ABCA1 or PLIN1 or PEX11A or SLC27A4 or GPD1 or ANGPTL4 or FASN or LPL or CIDEA or PNPLA2 or DGAT1 or PDIA2 or CYP4A11

Subsystem: Transport, nuclear